One subsystem of SRR9220342.asm1 (Gibbons-Lab/2021_microbiome_course_data), a genome-scale metabolic model of an organism or community that the file does not name: 16 reactions and 20 genes.
The model file names no subsystems; reactions are grouped by the subsystem or pathway that their identifiers have in BiGG, VMH, KEGG or MetaCyc, so a group may be only a fragment of its pathway.

1. N-Acetylneuraminate pyruvate-lyase, EC 2.5.1.56
   N-Acetyl-D-mannosamine + H2O + Phosphoenolpyruvate <=> N-Acetylneuraminate + Phosphate  (cytosol)
   Genes: k141_53_13

2. Murein polymerizing transglycosylase
   2 Undecaprenyl-diphospho-N-acetylmuramoyl-(N-acetylglucosamine)-L-ala-D-glu-meso-2,6-diaminopimeloyl-D-ala-D-ala [cytosol] => 2 H+ [cytosol] + Two linked disacharide pentapeptide murein units (uncrosslinked, middle of chain) [periplasm] + 2 Undecaprenyl diphosphate [cytosol]
   Genes: k141_124_54 or k141_198_16 or k141_206_15 or k141_77_201 or (k141_124_54 and k141_207_93) or (k141_198_16 and k141_207_93) or (k141_206_15 and k141_207_93) or (k141_124_54 and k141_207_93 and k141_77_206) or (k141_162_134 and k141_207_93 and k141_77_206) or (k141_198_16 and k141_207_93 and k141_77_206) or (k141_206_15 and k141_207_93 and k141_77_206)

3. Murein crosslinking transpeptidase 1A:(A2pm->D-ala) (periplasm)
   Two linked disacharide pentapeptide murein units (uncrosslinked, middle of chain) => D-Alanine + Two disacharide linked murein units, pentapeptide crosslinked tetrapeptide (A2pm->D-ala) (middle of chain)  (periplasm)
   Genes: k141_124_54 or k141_206_15 or k141_77_201 or k141_93_125 or (k141_124_54 and k141_77_201 and k141_93_125) or (k141_206_15 and k141_77_201 and k141_93_125)

4. Murein D,D-carboxypeptidase (murein5px4p) (periplasm), EC 3.4.16.4
   H2O + Two disacharide linked murein units, pentapeptide crosslinked tetrapeptide (A2pm->D-ala) (middle of chain) => D-Alanine + Two disacharide linked murein units, tetrapeptide corsslinked tetrapeptide (A2pm->D-ala) (middle of chain)  (periplasm)
   Genes: k141_103_66 or k141_162_108 or k141_236_70 or k141_38_1 or k141_65_75 or k141_93_128

5. Murein L,D-carboxypeptidase (murein5px4p) (periplasm), EC 3.4.17.13
   H2O + Two disacharide linked murein units, pentapeptide crosslinked tetrapeptide (A2pm->D-ala) (middle of chain) => D-Alanyl-D-alanine + Two disacharide linked murein units, tripeptide crosslinked tetrapeptide (A2pm->D-ala) (middle of chain)  (periplasm)
   Genes: k141_110_73 or k141_187_287 or k141_207_47 or k141_236_48 or k141_67_27

6. Murein crosslinking transpeptidase 1B:(A2pm->A2pm) (periplasm)
   Two linked disacharide pentapeptide murein units (uncrosslinked, middle of chain) => D-Alanyl-D-alanine + Two disacharide linked murein units, pentapeptide corsslinked tripeptide (A2pm->A2pm) (middle of chain)  (periplasm)
   Genes: k141_110_73 or k141_124_54 or k141_187_287 or k141_206_15 or k141_93_125

7. Murein L,D-carboxypeptidase (murein5px3p) (periplasm), EC 3.4.17.13
   H2O + Two disacharide linked murein units, pentapeptide corsslinked tripeptide (A2pm->A2pm) (middle of chain) => D-Alanyl-D-alanine + Two disacharide linked murein units, tripeptide crosslinked tripeptide (A2pm->A2pm) (middle of chain)  (periplasm)
   Genes: k141_110_73 or k141_187_287 or k141_207_47 or k141_236_48 or k141_67_27

8. Murein D,D-carboxypeptidase (murein5p5p) (periplasm), EC 3.4.16.4
   H2O + Two linked disacharide pentapeptide murein units (uncrosslinked, middle of chain) => D-Alanine + Two linked disacharide pentapeptide and tetrapeptide murein units (uncrosslinked, middle of chain)  (periplasm)
   Genes: k141_103_66 or k141_162_108 or k141_236_70 or k141_38_1 or k141_65_75 or k141_93_128

9. Murein D,D-carboxypeptidase (murein5p4p) (periplasm), EC 3.4.16.4
   H2O + Two linked disacharide pentapeptide and tetrapeptide murein units (uncrosslinked, middle of chain) => D-Alanine + Two linked disacharide tetrapeptide murein units (uncrosslinked, middle of chain)  (periplasm)
   Genes: k141_103_66 or k141_162_108 or k141_236_70 or k141_38_1 or k141_65_75 or k141_93_128

10. Murein L,D-carboxypeptidase (murein4p4p) (periplasm), EC 3.4.17.13
   H2O + Two linked disacharide tetrapeptide murein units (uncrosslinked, middle of chain) => D-Alanine + Two linked disacharide tetrapeptide and tripeptide murein units (uncrosslinked, middle of chain)  (periplasm)
   Genes: k141_110_73 or k141_187_287 or k141_207_47 or k141_236_48 or k141_67_27

11. Murein L,D-carboxypeptidase (murein4p3p) (periplasm), EC 3.4.17.13
   H2O + Two linked disacharide tetrapeptide and tripeptide murein units (uncrosslinked, middle of chain) => D-Alanine + Two linked disacharide tripeptide murein units (uncrosslinked, middle of chain)  (periplasm)
   Genes: k141_110_73 or k141_187_287 or k141_207_47 or k141_236_48 or k141_67_27

12. Murein L,D-carboxypeptidase (murein5p5p) (periplasm), EC 3.4.17.13
   H2O + Two linked disacharide pentapeptide murein units (uncrosslinked, middle of chain) => D-Alanyl-D-alanine + Two linked disacharide pentapeptide and tripeptide murein units (uncrosslinked, middle of chain)  (periplasm)
   Genes: k141_110_73 or k141_187_287 or k141_207_47 or k141_236_48 or k141_67_27

13. Murein D,D-carboxypeptidase (murein5p3p) (periplasm), EC 3.4.16.4
   H2O + Two linked disacharide pentapeptide and tripeptide murein units (uncrosslinked, middle of chain) => D-Alanine + Two linked disacharide tetrapeptide and tripeptide murein units (uncrosslinked, middle of chain)  (periplasm)
   Genes: k141_103_66 or k141_162_108 or k141_236_70 or k141_38_1 or k141_65_75 or k141_93_128

14. Murein polymerizing transglycosylase 2 (three linked units)
   Two linked disacharide pentapeptide murein units (uncrosslinked, middle of chain) [periplasm] + Undecaprenyl-diphospho-N-acetylmuramoyl-(N-acetylglucosamine)-L-ala-D-glu-meso-2,6-diaminopimeloyl-D-ala-D-ala [cytosol] => H+ [cytosol] + Three linked disacharide pentapeptide murein units (uncrosslinked, middle of chain) [periplasm] + Undecaprenyl diphosphate [cytosol]
   Genes: k141_124_54 or k141_198_16 or k141_206_15 or (k141_124_54 and k141_207_93) or (k141_198_16 and k141_207_93) or (k141_206_15 and k141_207_93) or (k141_124_54 and k141_207_93 and k141_77_206) or (k141_162_134 and k141_207_93 and k141_77_206) or (k141_198_16 and k141_207_93 and k141_77_206) or (k141_206_15 and k141_207_93 and k141_77_206)

15. Murein crosslinking transpeptidase 1A:(A2pm->D-ala) (periplasm)
   Three linked disacharide pentapeptide murein units (uncrosslinked, middle of chain) => 2 D-Alanine + Three disacharide linked murein units (pentapeptide crosslinked tetrapeptide (A2pm->D-ala) tetrapeptide corsslinked tetrapeptide (A2pm->D-ala)) (middle of chain)  (periplasm)
   Genes: k141_124_54 or k141_206_15 or k141_77_201 or k141_93_125 or (k141_124_54 and k141_77_201 and k141_93_125) or (k141_206_15 and k141_77_201 and k141_93_125)

16. Murein D,D-carboxypeptidase (murein5px4px4p) (periplasm), EC 3.4.16.4
   H2O + Three disacharide linked murein units (pentapeptide crosslinked tetrapeptide (A2pm->D-ala) tetrapeptide corsslinked tetrapeptide (A2pm->D-ala)) (middle of chain) => D-Alanine + Three disacharide linked murein units (tetrapeptide crosslinked tetrapeptide (A2pm->D-ala) & tetrapeptide corsslinked tetrapeptide (A2pm->D-ala)) (middle of chain)  (periplasm)
   Genes: k141_103_66 or k141_162_108 or k141_236_70 or k141_38_1 or k141_65_75 or k141_93_128

Subsystem: Murein Biosynthesis